A KEGG organism pathway
Organism: Erythranthe guttata (spotted monkey flower) (Eukaryotes > Plants > Eudicots > Lopseed family) (part 3 of 13)
Genes are placed on KEGG's reference pathway by orthology. The organism may not use every step.

Reaction sequence 15:
9. Protoporphyrinogen IX <=> Protoporphyrin. Protoporphyrinogen IX + 3 Oxygen <=> Protoporphyrin + 3 Hydrogen peroxide (R03222, EC 1.3.3.4). Catalysed by protoporphyrinogen/coproporphyrinogen III oxidase: PPOX (105955714), HEMG2 (105970302).
10. Protoporphyrin <=> Heme. Protoporphyrin + Fe2+ <=> Heme + 2 H+ (R00310, EC 4.98.1.1). Catalysed by protoporphyrin/coproporphyrin ferrochelatase: 105967046, 105976865, 105977029.

Reaction sequence 16 (genes listed for only part of it):
1. Chorismate <=> Isochorismate (R01717, EC 5.4.4.2). Catalysed by menaquinone-specific isochorismate synthase: 105959696, 105959796; isochorismate synthase / 2-succinyl-5-enolpyruvyl-6-hydroxy-3-cyclohexene-1-carboxylate synthase / 2-succinyl-6-hydroxy-2,4-cyclohexadiene-1-carboxylate synthase / o-succinylbenzoate synthase: PHYLLO (105967597).
2. Isochorismate <=> 2-Succinyl-5-enolpyruvyl-6-hydroxy-3-cyclohexene-1-carboxylate. Isochorismate + 2-Oxoglutarate <=> 2-Succinyl-5-enolpyruvyl-6-hydroxy-3-cyclohexene-1-carboxylate + CO2 (R08165, EC 2.2.1.9). Catalysed by isochorismate synthase / 2-succinyl-5-enolpyruvyl-6-hydroxy-3-cyclohexene-1-carboxylate synthase / 2-succinyl-6-hydroxy-2,4-cyclohexadiene-1-carboxylate synthase / o-succinylbenzoate synthase: PHYLLO.
3. 2-Succinyl-5-enolpyruvyl-6-hydroxy-3-cyclohexene-1-carboxylate <=> (1R,6R)-6-Hydroxy-2-succinylcyclohexa-2,4-diene-1-carboxylate. 2-Succinyl-5-enolpyruvyl-6-hydroxy-3-cyclohexene-1-carboxylate <=> (1R,6R)-6-Hydroxy-2-succinylcyclohexa-2,4-diene-1-carboxylate + Pyruvate (R08166, EC 4.2.99.20). Catalysed by isochorismate synthase / 2-succinyl-5-enolpyruvyl-6-hydroxy-3-cyclohexene-1-carboxylate synthase / 2-succinyl-6-hydroxy-2,4-cyclohexadiene-1-carboxylate synthase / o-succinylbenzoate synthase: PHYLLO.
4. (1R,6R)-6-Hydroxy-2-succinylcyclohexa-2,4-diene-1-carboxylate <=> 2-Succinylbenzoate. 2-Succinylbenzoate + H2O <=> (1R,6R)-6-Hydroxy-2-succinylcyclohexa-2,4-diene-1-carboxylate (R04031, EC 4.2.1.113). Catalysed by isochorismate synthase / 2-succinyl-5-enolpyruvyl-6-hydroxy-3-cyclohexene-1-carboxylate synthase / 2-succinyl-6-hydroxy-2,4-cyclohexadiene-1-carboxylate synthase / o-succinylbenzoate synthase: PHYLLO.
5. 2-Succinylbenzoate <=> 2-Succinylbenzoyl-CoA. ATP + 2-Succinylbenzoate + CoA <=> AMP + Diphosphate + 2-Succinylbenzoyl-CoA (R04030, EC 6.2.1.26). Catalysed by o-succinylbenzoate---CoA ligase: AAE14 (105951334).
6. 2-Succinylbenzoyl-CoA <=> 1,4-Dihydroxy-2-naphthoyl-CoA. 2-Succinylbenzoyl-CoA <=> 1,4-Dihydroxy-2-naphthoyl-CoA + H2O (R07263, EC 4.1.3.36). Catalysed by naphthoate synthase: ECHID (105974790).
7. 1,4-Dihydroxy-2-naphthoyl-CoA <=> 1,4-Dihydroxy-2-naphthoate. 1,4-Dihydroxy-2-naphthoyl-CoA + H2O <=> 1,4-Dihydroxy-2-naphthoate + CoA (R07262, EC 3.1.2.28). Catalysed by 1,4-dihydroxy-2-naphthoyl-CoA hydrolase: DHNAT1 (105949294), 105976768.
8. 1,4-Dihydroxy-2-naphthoate <=> 2-Carboxy-1,4-naphthoquinone. Reaction R12254. No gene is listed for this step.
9. 2-Carboxy-1,4-naphthoquinone + Phytyl diphosphate <=> 2-Phytyl-1,4-naphthoquinone. Phytyl diphosphate + 2-Carboxy-1,4-naphthoquinone <=> 2-Phytyl-1,4-naphthoquinone + Diphosphate + CO2 (R12255, EC 2.5.1.130). Catalysed by 2-carboxy-1,4-naphthoquinone phytyltransferase: 105949689, 105969678.
10. 2-Phytyl-1,4-naphthoquinone <=> Demethylphylloquinol. 2-Phytyl-1,4-naphthoquinone + NADPH + H+ <=> Demethylphylloquinol + NADP+ (R11061, EC 1.6.5.12). Catalysed by demethylphylloquinone reductase: NDC1 (105959868), 105964861.
11. Demethylphylloquinol <=> Phylloquinol. Demethylphylloquinol + S-Adenosyl-L-methionine <=> Phylloquinol + S-Adenosyl-L-homocysteine (R04994, EC 2.1.1.329). Catalysed by demethylphylloquinol methyltransferase: MENG (105974760).

Reaction sequence 17:
1. GTP <=> 2,5-Diamino-6-(5-phospho-D-ribosylamino)pyrimidin-4(3H)-one. GTP + 4 H2O <=> Formate + 2,5-Diamino-6-(5-phospho-D-ribosylamino)pyrimidin-4(3H)-one + 2 Orthophosphate (R00425, EC 3.5.4.25). Catalysed by 3,4-dihydroxy 2-butanone 4-phosphate synthase / GTP cyclohydrolase II: RIBA3 (105949062), 105949638, 105956113.
2. 2,5-Diamino-6-(5-phospho-D-ribosylamino)pyrimidin-4(3H)-one <=> 5-Amino-6-(5'-phosphoribosylamino)uracil. 2,5-Diamino-6-(5-phospho-D-ribosylamino)pyrimidin-4(3H)-one + H2O <=> 5-Amino-6-(5'-phosphoribosylamino)uracil + Ammonia (R03459, EC 3.5.4.26). Catalysed by diaminohydroxyphosphoribosylaminopyrimidine deaminase / 5-amino-6-(5-phosphoribosylamino)uracil reductase: 105955438, 105963802.
3. 5-Amino-6-(5'-phosphoribosylamino)uracil <=> 5-Amino-6-(5'-phospho-D-ribitylamino)uracil. 5-Amino-6-(5'-phospho-D-ribitylamino)uracil + NADP+ <=> 5-Amino-6-(5'-phosphoribosylamino)uracil + NADPH + H+ (R03458, EC 1.1.1.193). Catalysed by diaminohydroxyphosphoribosylaminopyrimidine deaminase / 5-amino-6-(5-phosphoribosylamino)uracil reductase: 105955438, 105963802.
4. 5-Amino-6-(5'-phospho-D-ribitylamino)uracil <=> 5-Amino-6-(1-D-ribitylamino)uracil. 5-Amino-6-(5'-phospho-D-ribitylamino)uracil + H2O <=> 5-Amino-6-(1-D-ribitylamino)uracil + Orthophosphate (R07280, EC 3.1.3.104). Catalysed by FMN hydrolase / 5-amino-6-(5-phospho-D-ribitylamino)uracil phosphatase: FHY1 (105955666); 5-amino-6-(5-phospho-D-ribitylamino)uracil phosphatase: 105956893, 105973807.
5. New starting compound: D-Ribulose 5-phosphate <=> L-3,4-Dihydroxybutan-2-one 4-phosphate. D-Ribulose 5-phosphate <=> L-3,4-Dihydroxybutan-2-one 4-phosphate + Formate (R07281, EC 4.1.99.12). Catalysed by 3,4-dihydroxy 2-butanone 4-phosphate synthase / GTP cyclohydrolase II: RIBA3, 105949638, 105956113.
6. 5-Amino-6-(1-D-ribitylamino)uracil + L-3,4-Dihydroxybutan-2-one 4-phosphate <=> 6,7-Dimethyl-8-(D-ribityl)lumazine. 5-Amino-6-(1-D-ribitylamino)uracil + L-3,4-Dihydroxybutan-2-one 4-phosphate <=> 6,7-Dimethyl-8-(D-ribityl)lumazine + 2 H2O + Orthophosphate (R04457, EC 2.5.1.78). Catalysed by 6,7-dimethyl-8-ribityllumazine synthase: COS1 (105961471).
7. 6,7-Dimethyl-8-(D-ribityl)lumazine <=> Riboflavin. 2 6,7-Dimethyl-8-(D-ribityl)lumazine <=> Riboflavin + 5-Amino-6-(1-D-ribitylamino)uracil (R00066, EC 2.5.1.9). Catalysed by riboflavin synthase: 105974288.
8. Riboflavin <=> FMN. ATP + Riboflavin <=> ADP + FMN (R00549, EC 2.7.1.26). Catalysed by riboflavin kinase / FMN hydrolase: 105953807, 105959761, 105969181.
9. FMN <=> FAD. ATP + FMN <=> Diphosphate + FAD (R00161, EC 2.7.7.2). Catalysed by FAD synthetase: 105955747.

Reaction sequence 18:
1. L-Leucine <=> 4-Methyl-2-oxopentanoate. L-Leucine + 2-Oxoglutarate <=> 4-Methyl-2-oxopentanoate + L-Glutamate (R01090, EC 2.6.1.42). Catalysed by branched-chain amino acid aminotransferase: 105961569, 105972740, 105973706.
2. 4-Methyl-2-oxopentanoate + Enzyme N6-(lipoyl)lysine => [Dihydrolipoyllysine-residue (2-methylpropanoyl)transferase] S-(3-methylbutanoyl)dihydrolipoyllysine. 4-Methyl-2-oxopentanoate + Thiamin diphosphate <=> 3-Methyl-1-hydroxybutyl-ThPP + CO2 (R07601, EC 1.2.4.4). Catalysed by 2-oxoisovalerate dehydrogenase E1 component subunit alpha: 105963404, 105973240; 2-oxoisovalerate dehydrogenase E1 component subunit beta: 105955931. Then: 3-Methyl-1-hydroxybutyl-ThPP + Enzyme N6-(lipoyl)lysine <=> [Dihydrolipoyllysine-residue (2-methylpropanoyl)transferase] S-(3-methylbutanoyl)dihydrolipoyllysine + Thiamin diphosphate (R07602, EC 1.2.4.4). Catalysed by 2-oxoisovalerate dehydrogenase E1 component subunit alpha: 105963404, 105973240; 2-oxoisovalerate dehydrogenase E1 component subunit beta: 105955931.
3. [Dihydrolipoyllysine-residue (2-methylpropanoyl)transferase] S-(3-methylbutanoyl)dihydrolipoyllysine <=> 3-Methylbutanoyl-CoA + Enzyme N6-(dihydrolipoyl)lysine. 3-Methylbutanoyl-CoA + Enzyme N6-(dihydrolipoyl)lysine <=> CoA + [Dihydrolipoyllysine-residue (2-methylpropanoyl)transferase] S-(3-methylbutanoyl)dihydrolipoyllysine (R04097, EC 2.3.1.168). Catalysed by 2-oxoisovalerate dehydrogenase E2 component (dihydrolipoyl transacylase): BCE2 (105948811).
4. Enzyme N6-(dihydrolipoyl)lysine <=> Enzyme N6-(lipoyl)lysine. Enzyme N6-(dihydrolipoyl)lysine + NAD+ <=> Enzyme N6-(lipoyl)lysine + NADH + H+ (R07618, EC 1.8.1.4). Catalysed by dihydrolipoyl dehydrogenase: 105949063, 105954684, 105960526, 105962785, 105962813.
5. From the product of step 3: 3-Methylbutanoyl-CoA <=> 3-Methylcrotonyl-CoA. 3-Methylbutanoyl-CoA + FAD <=> 3-Methylcrotonyl-CoA + FADH2 (R04095, EC 1.3.8.4, 1.3.8.7). Catalysed by acyl-CoA dehydrogenase: IBR3; isovaleryl-CoA dehydrogenase: IVD (105956251).
6. 3-Methylcrotonyl-CoA <=> 3-Methylglutaconyl-CoA. ATP + 3-Methylcrotonyl-CoA + HCO3- <=> ADP + Orthophosphate + 3-Methylglutaconyl-CoA (R04138, EC 6.4.1.4). Catalysed by 3-methylcrotonyl-CoA carboxylase alpha subunit: MCCA (105953031); 3-methylcrotonyl-CoA carboxylase beta subunit: MCCB (105957553).
7. 3-Methylglutaconyl-CoA <=> (S)-3-Hydroxy-3-methylglutaryl-CoA. (S)-3-Hydroxy-3-methylglutaryl-CoA <=> 3-Methylglutaconyl-CoA + H2O (R02085, EC 4.2.1.18). Catalysed by methylglutaconyl-CoA hydratase: 105950989.
8. (S)-3-Hydroxy-3-methylglutaryl-CoA <=> Acetoacetate. (S)-3-Hydroxy-3-methylglutaryl-CoA <=> Acetyl-CoA + Acetoacetate (R01360, EC 4.1.3.4). Catalysed by hydroxymethylglutaryl-CoA lyase: 105949440, 105974104.

Reaction sequence 19:
1. Oxaloacetate <=> Phosphoenolpyruvate. ATP + Oxaloacetate <=> ADP + Phosphoenolpyruvate + CO2 (R00341, EC 4.1.1.49). Catalysed by phosphoenolpyruvate carboxykinase (ATP): 105953491, 105959306, 105961578, 105972638, PCK2 (105973810).
2. Phosphoenolpyruvate <=> 2-Phospho-D-glycerate. Reaction R00658 (ENOC, LOS2, ENO1), as in step 9 of reaction sequence 10.
3. 2-Phospho-D-glycerate <=> 3-Phospho-D-glycerate. Reaction R01518 (105965334, 105973133, 105951280, 105972724), as in step 8 of reaction sequence 10.
4. 3-Phospho-D-glycerate <=> 3-Phospho-D-glyceroyl phosphate. Reaction R01512 (105961265, 105962145, 105962146), as in step 7 of reaction sequence 10.
5. 3-Phospho-D-glyceroyl phosphate <=> D-Glyceraldehyde 3-phosphate. Reaction R01061 (105961033, 105962150, 105968776, 105970565, 105970947, 105974060, 105974678), as in step 6 of reaction sequence 10. Alternatively: Reaction R01063 (GAPB, 105960013), as in step 6 of reaction sequence 10.
6. D-Glyceraldehyde 3-phosphate <=> Glycerone phosphate. Reaction R01015 (105956620, TIM, TPI), as in step 5 of reaction sequence 10.
7. Glycerone phosphate + D-Glyceraldehyde 3-phosphate <=> D-Fructose 1,6-bisphosphate. Reaction R01068 (105954227, FBA6, 105957699, 105965243, 105966153, 105968698), as in step 4 of reaction sequence 10.
8. D-Fructose 1,6-bisphosphate <=> D-Fructose 6-phosphate. D-Fructose 1,6-bisphosphate + H2O <=> D-Fructose 6-phosphate + Orthophosphate (R00762, EC 3.1.3.11). Catalysed by fructose-1,6-bisphosphatase I: FBP (105950753), 105953014, 105953018, 105956106.

Reaction sequence 20:
1. D-Glyceraldehyde 3-phosphate + Pyruvate <=> 1-Deoxy-D-xylulose 5-phosphate. Pyruvate + D-Glyceraldehyde 3-phosphate <=> 1-Deoxy-D-xylulose 5-phosphate + CO2 (R05636, EC 2.2.1.7). Catalysed by 1-deoxy-D-xylulose-5-phosphate synthase: 105952319, 105965129, DXPS3 (105975268), CLA1 (105977768).
2. 1-Deoxy-D-xylulose 5-phosphate <=> 2-C-Methyl-D-erythritol 4-phosphate. 2-C-Methyl-D-erythritol 4-phosphate + NADP+ <=> 1-Deoxy-D-xylulose 5-phosphate + NADPH + H+ (R05688, EC 1.1.1.267). Catalysed by 1-deoxy-D-xylulose-5-phosphate reductoisomerase: 105952224, 105952225.
3. 2-C-Methyl-D-erythritol 4-phosphate <=> 4-(Cytidine 5'-diphospho)-2-C-methyl-D-erythritol. 2-C-Methyl-D-erythritol 4-phosphate + CTP <=> 4-(Cytidine 5'-diphospho)-2-C-methyl-D-erythritol + Diphosphate (R05633, EC 2.7.7.60). Catalysed by 2-C-methyl-D-erythritol 4-phosphate cytidylyltransferase: ISPD (105962604).
4. 4-(Cytidine 5'-diphospho)-2-C-methyl-D-erythritol <=> 2-Phospho-4-(cytidine 5'-diphospho)-2-C-methyl-D-erythritol. 4-(Cytidine 5'-diphospho)-2-C-methyl-D-erythritol + ATP <=> 2-Phospho-4-(cytidine 5'-diphospho)-2-C-methyl-D-erythritol + ADP (R05634, EC 2.7.1.148). Catalysed by 4-diphosphocytidyl-2-C-methyl-D-erythritol kinase: 105958995, 105971461.
5. 2-Phospho-4-(cytidine 5'-diphospho)-2-C-methyl-D-erythritol <=> 2-C-Methyl-D-erythritol 2,4-cyclodiphosphate. 2-Phospho-4-(cytidine 5'-diphospho)-2-C-methyl-D-erythritol <=> 2-C-Methyl-D-erythritol 2,4-cyclodiphosphate + CMP (R05637, EC 4.6.1.12). Catalysed by 2-C-methyl-D-erythritol 2,4-cyclodiphosphate synthase: ISPF (105973818).
6. 2-C-Methyl-D-erythritol 2,4-cyclodiphosphate <=> 1-Hydroxy-2-methyl-2-butenyl 4-diphosphate. 2-C-Methyl-D-erythritol 2,4-cyclodiphosphate + 2 Reduced ferredoxin <=> 1-Hydroxy-2-methyl-2-butenyl 4-diphosphate + H2O + 2 Oxidized ferredoxin (R08689, EC 1.17.7.1). Catalysed by (E)-4-hydroxy-3-methylbut-2-enyl-diphosphate synthase: HDS (105959139). Alternatively: 1-Hydroxy-2-methyl-2-butenyl 4-diphosphate + H2O + Oxidized flavodoxin <=> 2-C-Methyl-D-erythritol 2,4-cyclodiphosphate + Reduced flavodoxin (R10859, EC 1.17.7.3). Catalysed by (E)-4-hydroxy-3-methylbut-2-enyl-diphosphate synthase: HDS.
7. 1-Hydroxy-2-methyl-2-butenyl 4-diphosphate <=> Isopentenyl diphosphate. 1-Hydroxy-2-methyl-2-butenyl 4-diphosphate + 2 Reduced ferredoxin + 2 H+ <=> Isopentenyl diphosphate + 2 Oxidized ferredoxin + H2O (R05884, EC 1.17.7.4). Catalysed by 4-hydroxy-3-methylbut-2-en-1-yl diphosphate reductase: HDR (105957612), 105957614.
8. Isopentenyl diphosphate <=> Dimethylallyl diphosphate (R01123, EC 5.3.3.2). Catalysed by isopentenyl-diphosphate Delta-isomerase: 105955432, 105955607.

Reaction sequence 21:
1. L-Aspartate <=> 4-Phospho-L-aspartate. ATP + L-Aspartate <=> ADP + 4-Phospho-L-aspartate (R00480, EC 2.7.2.4). Catalysed by aspartate kinase: 105961074, 105968151; bifunctional aspartokinase / homoserine dehydrogenase 1: 105974279.
2. 4-Phospho-L-aspartate <=> L-Aspartate 4-semialdehyde. L-Aspartate 4-semialdehyde + Orthophosphate + NADP+ <=> 4-Phospho-L-aspartate + NADPH + H+ (R02291, EC 1.2.1.11). Catalysed by aspartate-semialdehyde dehydrogenase: 105966119.
3. L-Aspartate 4-semialdehyde <=> (2S,4S)-4-Hydroxy-2,3,4,5-tetrahydrodipicolinate. L-Aspartate 4-semialdehyde + Pyruvate <=> (2S,4S)-4-Hydroxy-2,3,4,5-tetrahydrodipicolinate + H2O (R10147, EC 4.3.3.7). Catalysed by 4-hydroxy-tetrahydrodipicolinate synthase: 105954441, 105955952.
4. (2S,4S)-4-Hydroxy-2,3,4,5-tetrahydrodipicolinate <=> 2,3,4,5-Tetrahydrodipicolinate. 2,3,4,5-Tetrahydrodipicolinate + NAD+ + H2O <=> (2S,4S)-4-Hydroxy-2,3,4,5-tetrahydrodipicolinate + NADH + H+ (R04198, EC 1.17.1.8). Catalysed by 4-hydroxy-tetrahydrodipicolinate reductase: 105953751, 105968894. Alternatively: 2,3,4,5-Tetrahydrodipicolinate + NADP+ + H2O <=> (2S,4S)-4-Hydroxy-2,3,4,5-tetrahydrodipicolinate + NADPH + H+ (R04199, EC 1.17.1.8). Catalysed by 4-hydroxy-tetrahydrodipicolinate reductase: 105953751, 105968894.
5. 2,3,4,5-Tetrahydrodipicolinate <=> LL-2,6-Diaminoheptanedioate. LL-2,6-Diaminoheptanedioate + 2-Oxoglutarate <=> 2,3,4,5-Tetrahydrodipicolinate + L-Glutamate + H2O (R07613, EC 2.6.1.83). Catalysed by LL-diaminopimelate aminotransferase: AGD2 (105949602), 105952683, 105960120, 105960145.
6. LL-2,6-Diaminoheptanedioate <=> meso-2,6-Diaminoheptanedioate (R02735, EC 5.1.1.7). Catalysed by diaminopimelate epimerase: 105952919, 105968069.
7. meso-2,6-Diaminoheptanedioate <=> L-Lysine. meso-2,6-Diaminoheptanedioate <=> L-Lysine + CO2 (R00451, EC 4.1.1.20). Catalysed by diaminopimelate decarboxylase: 105952049.

Reaction sequence 22:
1. ADP <=> dADP. dADP + Thioredoxin disulfide + H2O <=> Thioredoxin + ADP (R02017, EC 1.17.4.1). Catalysed by ribonucleoside-diphosphate reductase subunit M1: 105973511; ribonucleoside-diphosphate reductase subunit M2: 105961057, RNR2A (105961570), TSO2 (105964380).
2. dADP <=> dATP. ATP + dADP <=> ADP + dATP (R01137, EC 2.7.4.6). Catalysed by nucleoside-diphosphate kinase: 105952458, 105954827, 105973626, 105973693, NDPK2 (105974058).
3. New starting compound: GDP <=> dGDP. dGDP + Thioredoxin disulfide + H2O <=> GDP + Thioredoxin (R02019, EC 1.17.4.1). Catalysed by ribonucleoside-diphosphate reductase subunit M1: 105973511; ribonucleoside-diphosphate reductase subunit M2: 105961057, RNR2A, TSO2.
4. dGDP <=> dGTP. ATP + dGDP <=> ADP + dGTP (R01857, EC 2.7.4.6). Catalysed by nucleoside-diphosphate kinase: 105952458, 105954827, 105973626, 105973693, NDPK2.
5. New starting compound: CDP <=> dCDP. dCDP + Thioredoxin disulfide + H2O <=> Thioredoxin + CDP (R02024, EC 1.17.4.1). Catalysed by ribonucleoside-diphosphate reductase subunit M1: 105973511; ribonucleoside-diphosphate reductase subunit M2: 105961057, RNR2A, TSO2.
6. dCDP <=> dCTP. ATP + dCDP <=> ADP + dCTP (R02326, EC 2.7.4.6). Catalysed by nucleoside-diphosphate kinase: 105952458, 105954827, 105973626, 105973693, NDPK2.
7. New starting compound: UDP <=> dUDP. dUDP + Thioredoxin disulfide + H2O <=> Thioredoxin + UDP (R02018, EC 1.17.4.1). Catalysed by ribonucleoside-diphosphate reductase subunit M1: 105973511; ribonucleoside-diphosphate reductase subunit M2: 105961057, RNR2A, TSO2.
8. dUDP <=> dUTP. ATP + dUDP <=> ADP + dUTP (R02331, EC 2.7.4.6). Catalysed by nucleoside-diphosphate kinase: 105952458, 105954827, 105973626, 105973693, NDPK2.

Reaction sequence 23:
1. Oxaloacetate + Acetyl-CoA <=> Citrate. Citrate + CoA <=> Acetyl-CoA + H2O + Oxaloacetate (R00351, EC 2.3.3.1). Catalysed by citrate synthase: ATCS (105952411), 105964337, 105973858.
2. Citrate <=> Isocitrate. Citrate <=> cis-Aconitate + H2O (R01325, EC 4.2.1.3). Catalysed by aconitate hydratase: 105968585, 105972050. Then: Isocitrate <=> cis-Aconitate + H2O (R01900, EC 4.2.1.3). Catalysed by aconitate hydratase: 105968585, 105972050. Alternatively: Citrate <=> Isocitrate (R01324, EC 4.2.1.3). Catalysed by aconitate hydratase: 105968585, 105972050.
3. Isocitrate <=> 2-Oxoglutarate. Isocitrate + NADP+ <=> Oxalosuccinate + NADPH + H+ (R01899, EC 1.1.1.42). Catalysed by isocitrate dehydrogenase: CICDH (105953397), 105961002, 105962164. Then: Oxalosuccinate <=> 2-Oxoglutarate + CO2 (R00268, EC 1.1.1.42). Catalysed by isocitrate dehydrogenase: CICDH, 105961002, 105962164. Alternatively: Isocitrate + NADP+ <=> 2-Oxoglutarate + CO2 + NADPH + H+ (R00267, EC 1.1.1.42). Catalysed by isocitrate dehydrogenase: CICDH, 105961002, 105962164. Alternatively: Isocitrate + NAD+ <=> 2-Oxoglutarate + CO2 + NADH + H+ (R00709, EC 1.1.1.41). Catalysed by isocitrate dehydrogenase (NAD+): 105954660, 105956686, 105961193, 105961211.

Reaction sequence 24:
1. D-Fructose 6-phosphate <=> D-Mannose 6-phosphate. D-Mannose 6-phosphate <=> D-Fructose 6-phosphate (R00772, EC 5.3.1.8). Catalysed by mannose-6-phosphate isomerase: 105961306, 105974199.
2. D-Mannose 6-phosphate <=> D-Mannose 1-phosphate (R01818, EC 5.4.2.8). Catalysed by phosphomannomutase: PMM (105960539).
3. D-Mannose 1-phosphate <=> GDP-mannose. GTP + D-Mannose 1-phosphate <=> Diphosphate + GDP-mannose (R00885, EC 2.7.7.13). Catalysed by mannose-1-phosphate guanylyltransferase: 105952191, 105968903, 105971371, CYT1 (105977628).
4. GDP-mannose <=> GDP-L-galactose (R00889, EC 5.1.3.18). Catalysed by GDP-D-mannose 3', 5'-epimerase: 105953279, 105973513.
5. GDP-L-galactose <=> beta-L-Galactose 1-phosphate. GDP-L-galactose + D-Mannose 1-phosphate <=> beta-L-Galactose 1-phosphate + GDP-mannose (R07678, EC 2.7.7.69). Catalysed by GDP-L-galactose phosphorylase: VTC5 (105962045), 105968782.
6. beta-L-Galactose 1-phosphate <=> L-Galactose. beta-L-Galactose 1-phosphate + H2O <=> L-Galactose + Orthophosphate (R07674, EC 3.1.3.93). Catalysed by inositol-phosphate phosphatase / L-galactose 1-phosphate phosphatase: 105962202, 105973481; inositol-phosphate phosphatase / L-galactose 1-phosphate phosphatase / histidinol-phosphatase: IMPL2.
7. L-Galactose <=> L-Galactono-1,4-lactone. L-Galactose + NAD+ <=> L-Galactono-1,4-lactone + NADH + H+ (R07675, EC 1.1.1.316). Catalysed by L-galactose dehydrogenase: 105949697.
8. L-Galactono-1,4-lactone <=> Ascorbate. L-Galactono-1,4-lactone + 2 Ferricytochrome c <=> Ascorbate + 2 Ferrocytochrome c + 2 H+ (R00640, EC 1.3.2.3). Catalysed by L-galactono-1,4-lactone dehydrogenase: GLDH (105949321).

Reaction sequence 25:
1. Geranylgeranyl diphosphate <=> ent-Copalyl diphosphate (R02068, EC 5.5.1.13). Catalysed by ent-copalyl diphosphate synthase: 105953222, 105954081, 105954116, 105954117, 105975169, 105975177, 105975321, 105975322.
2. ent-Copalyl diphosphate <=> ent-Kaurene. ent-Copalyl diphosphate <=> ent-Kaurene + Diphosphate (R05092, EC 4.2.3.19). Catalysed by ent-kaurene synthase: 105968700, GA2 (105968701), 105971074.
3. ent-Kaurene <=> Kaur-16-en-18-ol. ent-Kaurene + [Reduced NADPH---hemoprotein reductase] + Oxygen <=> Kaur-16-en-18-ol + [Oxidized NADPH---hemoprotein reductase] + H2O (R06291, EC 1.14.14.86). Catalysed by ent-kaurene oxidase: GA3 (105965462).
4. Kaur-16-en-18-ol <=> Kaur-16-en-18-al. Kaur-16-en-18-ol + [Reduced NADPH---hemoprotein reductase] + Oxygen <=> Kaur-16-en-18-al + [Oxidized NADPH---hemoprotein reductase] + 2 H2O (R06292, EC 1.14.14.86). Catalysed by ent-kaurene oxidase: GA3.
5. Kaur-16-en-18-al <=> Kaur-16-en-18-oic acid. Kaur-16-en-18-al + [Reduced NADPH---hemoprotein reductase] + Oxygen <=> Kaur-16-en-18-oic acid + [Oxidized NADPH---hemoprotein reductase] + H2O (R06293, EC 1.14.14.86). Catalysed by ent-kaurene oxidase: GA3.
6. Kaur-16-en-18-oic acid <=> ent-7alpha-Hydroxykaur-16-en-19-oic acid. Kaur-16-en-18-oic acid + [Reduced NADPH---hemoprotein reductase] + Oxygen <=> ent-7alpha-Hydroxykaur-16-en-19-oic acid + [Oxidized NADPH---hemoprotein reductase] + H2O (R06294, EC 1.14.14.107). Catalysed by ent-kaurenoic acid monooxygenase: 105952437, 105954785.
7. ent-7alpha-Hydroxykaur-16-en-19-oic acid <=> Gibberellin A12 aldehyde. ent-7alpha-Hydroxykaur-16-en-19-oic acid + [Reduced NADPH---hemoprotein reductase] + Oxygen <=> Gibberellin A12 aldehyde + [Oxidized NADPH---hemoprotein reductase] + 2 H2O (R06295, EC 1.14.14.107). Catalysed by ent-kaurenoic acid monooxygenase: 105952437, 105954785.
8. Gibberellin A12 aldehyde <=> Gibberellin A12. Gibberellin A12 aldehyde + [Reduced NADPH---hemoprotein reductase] + Oxygen <=> Gibberellin A12 + [Oxidized NADPH---hemoprotein reductase] + H2O (R06297, EC 1.14.14.107). Catalysed by ent-kaurenoic acid monooxygenase: 105952437, 105954785.

Reaction sequence 26:
1. Gibberellin A12 <=> Gibberellin A15 open lactone. Gibberellin A12 + 2-Oxoglutarate + Oxygen <=> Gibberellin A15 open lactone + Succinate + CO2 (R06322, EC 1.14.11.12). Catalysed by gibberellin-44 dioxygenase: 105959881, 105971674, 105974367, GA20OX2 (105977706).
2. Gibberellin A15 open lactone <=> Gibberellin A24. Gibberellin A15 open lactone + 2-Oxoglutarate + Oxygen <=> Gibberellin A24 + Succinate + CO2 + H2O (R06323, EC 1.14.11.12). Catalysed by gibberellin-44 dioxygenase: 105959881, 105971674, 105974367, GA20OX2.
3. Gibberellin A24 <=> Gibberellin A9. Gibberellin A24 <=> Gibberellin A9 + CO2 (R06326, EC 1.14.11.12). Catalysed by gibberellin-44 dioxygenase: 105959881, 105971674, 105974367, GA20OX2.
4. Gibberellin A9 <=> Gibberellin A4. Gibberellin A9 + 2-Oxoglutarate + Oxygen <=> Gibberellin A4 + Succinate + CO2 (R06336, EC 1.14.11.15). Catalysed by gibberellin 3beta-dioxygenase: 105975145, GA3OX2 (105975552).
5. New starting compound: Gibberellin A53 <=> Gibberellin A44 diacid. Gibberellin A53 + 2-Oxoglutarate + Oxygen <=> Gibberellin A44 diacid + Succinate + CO2 (R05097, EC 1.14.11.12). Catalysed by gibberellin-44 dioxygenase: 105959881, 105971674, 105974367, GA20OX2.
6. Gibberellin A44 diacid <=> Gibberellin A19. Gibberellin A44 diacid + 2-Oxoglutarate + Oxygen <=> Gibberellin A19 + Succinate + CO2 + H2O (R03806, EC 1.14.11.12). Catalysed by gibberellin-44 dioxygenase: 105959881, 105971674, 105974367, GA20OX2.
7. Gibberellin A19 <=> Gibberellin A20. Gibberellin A19 + 2 2-Oxoglutarate + 2 Oxygen <=> Gibberellin A20 + 3 CO2 + 2 Succinate + H2O (R03807, EC 1.14.11.12). Catalysed by gibberellin-44 dioxygenase: 105959881, 105971674, 105974367, GA20OX2.
8. Gibberellin A20 <=> Gibberellin A1. Gibberellin A20 + 2-Oxoglutarate + Oxygen <=> Gibberellin A1 + Succinate + CO2 (R03009, EC 1.14.11.15). Catalysed by gibberellin 3beta-dioxygenase: 105975145, GA3OX2.

Reaction sequence 27:
1. Phosphoenolpyruvate + D-Erythrose 4-phosphate <=> 2-Dehydro-3-deoxy-D-arabino-heptonate 7-phosphate. Phosphoenolpyruvate + D-Erythrose 4-phosphate + H2O <=> 2-Dehydro-3-deoxy-D-arabino-heptonate 7-phosphate + Orthophosphate (R01826, EC 2.5.1.54). Catalysed by 3-deoxy-7-phosphoheptulonate synthase: 105956118, 105958777, 105973015.
2. 2-Dehydro-3-deoxy-D-arabino-heptonate 7-phosphate <=> 3-Dehydroquinate. 2-Dehydro-3-deoxy-D-arabino-heptonate 7-phosphate <=> 3-Dehydroquinate + Orthophosphate (R03083, EC 4.2.3.4). Catalysed by 3-dehydroquinate synthase: 105971379.
3. 3-Dehydroquinate <=> 3-Dehydroshikimate. 3-Dehydroquinate <=> 3-Dehydroshikimate + H2O (R03084, EC 4.2.1.10). Catalysed by 3-dehydroquinate dehydratase / shikimate dehydrogenase: MEE32 (105966502).
4. 3-Dehydroshikimate <=> Shikimate. Shikimate + NADP+ <=> 3-Dehydroshikimate + NADPH + H+ (R02413, EC 1.1.1.25). Catalysed by 3-dehydroquinate dehydratase / shikimate dehydrogenase: MEE32.
5. Shikimate <=> Shikimate 3-phosphate. ATP + Shikimate <=> ADP + Shikimate 3-phosphate (R02412, EC 2.7.1.71). Catalysed by shikimate kinase: SK1 (105965219).
6. Shikimate 3-phosphate <=> 5-O-(1-Carboxyvinyl)-3-phosphoshikimate. Phosphoenolpyruvate + Shikimate 3-phosphate <=> Orthophosphate + 5-O-(1-Carboxyvinyl)-3-phosphoshikimate (R03460, EC 2.5.1.19). Catalysed by 3-phosphoshikimate 1-carboxyvinyltransferase: 105963701.
7. 5-O-(1-Carboxyvinyl)-3-phosphoshikimate <=> Chorismate. 5-O-(1-Carboxyvinyl)-3-phosphoshikimate <=> Chorismate + Orthophosphate (R01714, EC 4.2.3.5). Catalysed by chorismate synthase: 105955681, 105955683.

Reaction sequence 28 (genes listed for only part of it):
1. Campesterol <=> 22alpha-Hydroxy-campesterol. Campesterol + Oxygen + [Reduced NADPH---hemoprotein reductase] <=> 22alpha-Hydroxy-campesterol + [Oxidized NADPH---hemoprotein reductase] + H2O (R07445, EC 1.14.14.178). Catalysed by steroid 22S-hydroxylase: DWF4 (105954961); steroid 22S-hydroxylase: CYP724A1 (105970780), 105976276.
2. 22alpha-Hydroxy-campesterol <=> (22S)-22-Hydroxycampest-4-en-3-one. 22alpha-Hydroxy-campesterol + [Reduced NADPH---hemoprotein reductase] + Oxygen <=> (22S)-22-Hydroxycampest-4-en-3-one + [Oxidized NADPH---hemoprotein reductase] + 2 H2O (R07446, EC 1.14.19.79). Catalysed by 3beta,22alpha-dihydroxysteroid 3-dehydrogenase: CPD (105977877).
3. (22S)-22-Hydroxycampest-4-en-3-one <=> 22alpha-Hydroxy-5alpha-campestan-3-one. (22S)-22-Hydroxycampest-4-en-3-one + NADPH + H+ <=> 22alpha-Hydroxy-5alpha-campestan-3-one + NADP+ (R07447, EC 1.3.1.22). Catalysed by steroid 5-alpha-reductase: DET2 (105953034).
4. 22alpha-Hydroxy-5alpha-campestan-3-one <=> 3-Dehydro-6-deoxoteasterone. 22alpha-Hydroxy-5alpha-campestan-3-one + [Reduced NADPH---hemoprotein reductase] + Oxygen <=> 3-Dehydro-6-deoxoteasterone + [Oxidized NADPH---hemoprotein reductase] + H2O (R07791, EC 1.14.14.147). Catalysed by 3-epi-6-deoxocathasterone 23-monooxygenase: ROT3 (105965330); 3-epi-6-deoxocathasterone 23-monooxygenase: CYP90D1 (105975773).
5. 3-Dehydro-6-deoxoteasterone <=> 6-Deoxotyphasterol. Reaction R07473. No gene is listed for this step.
6. 6-Deoxotyphasterol <=> 6-Deoxocastasterone. 6-Deoxotyphasterol + NADPH + H+ + Oxygen <=> 6-Deoxocastasterone + NADP+ + H2O (R07474, EC 1.14.-.-). Catalysed by typhasterol/6-deoxotyphasterol 2alpha-hydroxylase: 105976033.
7. 6-Deoxocastasterone <=> 6alpha-Hydroxycastasterone. 6-Deoxocastasterone + Oxygen + [Reduced NADPH---hemoprotein reductase] <=> 6alpha-Hydroxycastasterone + H2O + [Oxidized NADPH---hemoprotein reductase] (R07450, EC 1.14.14.179). Catalysed by brassinosteroid 6-oxygenase: 105952596, 105971548.
8. 6alpha-Hydroxycastasterone <=> Castasterone. 6alpha-Hydroxycastasterone + Oxygen + [Reduced NADPH---hemoprotein reductase] <=> Castasterone + 2 H2O + [Oxidized NADPH---hemoprotein reductase] (R07451, EC 1.14.14.179). Catalysed by brassinosteroid 6-oxygenase: 105952596, 105971548.

Reaction sequence 29:
1. Acetyl-CoA <=> Acetoacetyl-CoA. Reaction R00238 (ACAT2, AACT1, 105950175, PKT4), as in step 28 of reaction sequence 2.
2. Acetoacetyl-CoA + Acetyl-CoA <=> (S)-3-Hydroxy-3-methylglutaryl-CoA. (S)-3-Hydroxy-3-methylglutaryl-CoA + CoA <=> Acetyl-CoA + H2O + Acetoacetyl-CoA (R01978, EC 2.3.3.10). Catalysed by hydroxymethylglutaryl-CoA synthase: HMGS (105956193).
3. (S)-3-Hydroxy-3-methylglutaryl-CoA <=> (R)-Mevalonate. (R)-Mevalonate + CoA + 2 NADP+ <=> (S)-3-Hydroxy-3-methylglutaryl-CoA + 2 NADPH + 2 H+ (R02082, EC 1.1.1.34). Catalysed by hydroxymethylglutaryl-CoA reductase (NADPH): 105953664, HMG2 (105954672), HMG1 (105959439).
4. (R)-Mevalonate <=> (R)-5-Phosphomevalonate. ATP + (R)-Mevalonate <=> ADP + (R)-5-Phosphomevalonate (R02245, EC 2.7.1.36). Catalysed by mevalonate kinase: MK (105960785).
5. (R)-5-Phosphomevalonate <=> (R)-5-Diphosphomevalonate. ATP + (R)-5-Phosphomevalonate <=> ADP + (R)-5-Diphosphomevalonate (R03245, EC 2.7.4.2). Catalysed by phosphomevalonate kinase: 105967216, 105973737.
6. (R)-5-Diphosphomevalonate <=> Isopentenyl diphosphate. ATP + (R)-5-Diphosphomevalonate <=> ADP + Orthophosphate + Isopentenyl diphosphate + CO2 (R01121, EC 4.1.1.33). Catalysed by diphosphomevalonate decarboxylase: 105977626.

Name of this pathway: Metabolic pathways - Erythranthe guttata (spotted monkey flower)
KEGG pathway egt01100
